glycolysis I (from glucose 6-phosphate) in an organism or community that the file does not name
Subsystem of 378_genome (pavan-kumar-s/community_modelling), a genome-scale metabolic model of an organism or community that the file does not name. It holds 43 reactions and 16 genes.

reaction | equation | compartment | EC | gene rule | PMID
2-phospho-D-glycerate hydro-lyase (phosphoenolpyruvate-forming) | 2-Phospho-D-glycerate <=> H2O + Phosphoenolpyruvate | cytosol | 4.2.1.11 | NODE_1_2431451_2430183 or NODE_3_724807_723554 | -
ATP:pyruvate 2-O-phosphotransferase | H+ + ADP + Phosphoenolpyruvate => Pyruvate + ATP | cytosol | 2.7.1.40 | NODE_3_862429_861008 | -
ATP:pyruvate,water phosphotransferase | Pyruvate + H2O + ATP => 3 H+ + Phosphate + AMP + Phosphoenolpyruvate | cytosol | 2.7.9.2 | - | -
GTP:pyruvate 2-O-phosphotransferase | H+ + Phosphoenolpyruvate + GDP => Pyruvate + GTP | cytosol | 2.7.1.40 | NODE_3_862429_861008 | -
CTP:pyruvate 2-O-phosphotransferase | H+ + Phosphoenolpyruvate + CDP => Pyruvate + CTP | cytosol | 2.7.1.40 | NODE_3_862429_861008 | -
CTP:D-fructose-6-phosphate 1-phosphotransferase | CTP + D-fructose-6-phosphate => H+ + CDP + D-fructose-1,6-bisphosphate | cytosol | 2.7.1.11 | NODE_2_537455_536445 or NODE_2_38647_37733 or NODE_3_300168_299251 | -
D-Fructose-1,6-bisphosphate 1-phosphohydrolase | H2O + D-fructose-1,6-bisphosphate => Phosphate + D-fructose-6-phosphate | cytosol | 3.1.3.11 | NODE_3_369524_367620 | -
ATP:D-fructose-6-phosphate 1-phosphotransferase | ATP + D-fructose-6-phosphate => H+ + ADP + D-fructose-1,6-bisphosphate | cytosol | 2.7.1.11 | NODE_2_537455_536445 or NODE_2_38647_37733 or NODE_3_300168_299251 | -
D-fructose-1,6-bisphosphate D-glyceraldehyde-3-phosphate-lyase (glycerone-phosphate-forming) | D-fructose-1,6-bisphosphate <=> Glycerone-phosphate + Glyceraldehyde3-phosphate | cytosol | 4.1.2.13, 4.1.2.7 | NODE_1_1330671_1331717 or NODE_2_41565_40525 | -
D-glyceraldehyde-3-phosphate aldose-ketose-isomerase | Glyceraldehyde3-phosphate <=> Glycerone-phosphate | cytosol | 5.3.1.1 | NODE_2_358980_358228 | -
Sedoheptulose 1,7-bisphosphate D-glyceraldehyde-3-phosphate-lyase | Sedoheptulose 1,7-bisphosphate <=> Glycerone-phosphate + D-Erythrose4-phosphate | cytosol | 4.1.2.13, 4.1.2.7 | NODE_1_1330671_1331717 or NODE_2_41565_40525 | -
D-Fructose 1-phosphate D-glyceraldehyde-3-phosphate-lyase | D-fructose-1-phosphate <=> Glycerone-phosphate + D-Glyceraldehyde | cytosol | 4.1.2.13, 4.1.2.7 | NODE_1_1330671_1331717 or NODE_2_41565_40525 | -
beta-D-fructose-1,6-bisphosphate D-glyceraldehyde-3-phosphate-lyase (glycerone-phosphate-forming) | 1,6-di-O-phosphonato-beta-D-fructofuranose <=> Glycerone-phosphate + Glyceraldehyde3-phosphate | cytosol | 4.1.2.13, 4.1.2.7 | NODE_1_1330671_1331717 or NODE_2_41565_40525 | -
D-Glyceraldehyde-3-phosphate:NAD+ oxidoreductase(phosphorylating) | Phosphate + NAD + Glyceraldehyde3-phosphate <=> H+ + NADH + 1,3-Bisphospho-D-glycerate | cytosol | 1.2.1.12 | NODE_4_138122_137148 | -
ATP:3-phospho-D-glycerate 1-phosphotransferase | ATP + 3-Phosphoglycerate <=> ADP + 1,3-Bisphospho-D-glycerate | cytosol | 2.7.2.3 | NODE_1_413066_411816 | -
UTP:D-fructose-6-phosphate 1-phosphotransferase | UTP + D-fructose-6-phosphate => H+ + UDP + D-fructose-1,6-bisphosphate | cytosol | 2.7.1.11 | NODE_2_537455_536445 or NODE_2_38647_37733 or NODE_3_300168_299251 | -
ITP:D-fructose-6-phosphate 1-phosphotransferase | ITP + D-fructose-6-phosphate => H+ + IDP + D-fructose-1,6-bisphosphate | cytosol | 2.7.1.11 | NODE_2_537455_536445 or NODE_2_38647_37733 or NODE_3_300168_299251 | -
ITP:pyruvate 2-O-phosphotransferase | H+ + Phosphoenolpyruvate + IDP => Pyruvate + ITP | cytosol | 2.7.1.40 | NODE_3_862429_861008 | -
ITP:Sedoheptulose 7-phosphate 1-phosphotransferase | ITP + Sedoheptulose7-phosphate => H+ + IDP + Sedoheptulose 1,7-bisphosphate | cytosol | 2.7.1.11 | NODE_2_537455_536445 or NODE_2_38647_37733 or NODE_3_300168_299251 | -
ITP:D-Tagatose 6-phosphate 1-phosphotransferase | ITP + D-Tagatose 6-phosphate => H+ + IDP + D-Tagatose 1,6-biphosphate | cytosol | 2.7.1.11 | NODE_2_537455_536445 or NODE_2_38647_37733 or NODE_3_300168_299251 | -
ITP:D-fructose-6-phosphate 1-phosphotransferase | ITP + 6-O-phosphonato-beta-D-fructofuranose => H+ + IDP + 1,6-di-O-phosphonato-beta-D-fructofuranose | cytosol | 2.7.1.11 | NODE_2_537455_536445 or NODE_2_38647_37733 or NODE_3_300168_299251 | -
beta-D-Fructose 1,6-bisphosphate 1-phosphohydrolase | H2O + 1,6-di-O-phosphonato-beta-D-fructofuranose => Phosphate + 6-O-phosphonato-beta-D-fructofuranose | cytosol | 3.1.3.11 | NODE_3_369524_367620 | -
CTP:D-fructose-6-phosphate 1-phosphotransferase | CTP + 6-O-phosphonato-beta-D-fructofuranose => H+ + CDP + 1,6-di-O-phosphonato-beta-D-fructofuranose | cytosol | 2.7.1.11 | NODE_2_537455_536445 or NODE_2_38647_37733 or NODE_3_300168_299251 | -
Fructose-bisphosphatase | H2O + 1,6-di-O-phosphonato-beta-D-fructofuranose => Phosphate + D-fructose-6-phosphate | cytosol | 3.1.3.11 | NODE_3_369524_367620 | -
D-glucose-6-phosphate aldose-ketose-isomerase | D-glucose-6-phosphate <=> D-fructose-6-phosphate | cytosol | 5.3.1.9 | NODE_3_85712_87049 | -
beta-D-Glucose 6-phosphate ketol-isomerase | beta-D-Glucose 6-phosphate <=> D-fructose-6-phosphate | cytosol | 5.3.1.9 | NODE_3_85712_87049 | -
UTP:D-fructose-6-phosphate 1-phosphotransferase | UTP + 6-O-phosphonato-beta-D-fructofuranose => H+ + UDP + 1,6-di-O-phosphonato-beta-D-fructofuranose | cytosol | 2.7.1.11 | NODE_2_537455_536445 or NODE_2_38647_37733 or NODE_3_300168_299251 | -
alpha-D-Glucose 6-phosphate ketol-isomerase | 6-O-phosphonato-alpha-D-glucopyranose <=> 6-O-phosphonato-beta-D-fructofuranose | cytosol | 5.3.1.9 | NODE_3_85712_87049 | -
ATP:D-fructose-6-phosphate 1-phosphotransferase | ATP + 6-O-phosphonato-beta-D-fructofuranose => H+ + ADP + 1,6-di-O-phosphonato-beta-D-fructofuranose | cytosol | 2.7.1.11 | NODE_2_537455_536445 or NODE_2_38647_37733 or NODE_3_300168_299251 | -
CTP:Sedoheptulose 7-phosphate 1-phosphotransferase | CTP + Sedoheptulose7-phosphate => H+ + CDP + Sedoheptulose 1,7-bisphosphate | cytosol | 2.7.1.11 | NODE_2_537455_536445 or NODE_2_38647_37733 or NODE_3_300168_299251 | -
CTP:D-Tagatose 6-phosphate 1-phosphotransferase | CTP + D-Tagatose 6-phosphate => H+ + CDP + D-Tagatose 1,6-biphosphate | cytosol | 2.7.1.11 | NODE_2_537455_536445 or NODE_2_38647_37733 or NODE_3_300168_299251 | -
UTP:pyruvate 2-O-phosphotransferase | H+ + UDP + Phosphoenolpyruvate => Pyruvate + UTP | cytosol | 2.7.1.40 | NODE_3_862429_861008 | -
UTP:Sedoheptulose 7-phosphate 1-phosphotransferase | UTP + Sedoheptulose7-phosphate => H+ + UDP + Sedoheptulose 1,7-bisphosphate | cytosol | 2.7.1.11 | NODE_2_537455_536445 or NODE_2_38647_37733 or NODE_3_300168_299251 | -
UTP:D-Tagatose 6-phosphate 1-phosphotransferase | UTP + D-Tagatose 6-phosphate => H+ + UDP + D-Tagatose 1,6-biphosphate | cytosol | 2.7.1.11 | NODE_2_537455_536445 or NODE_2_38647_37733 or NODE_3_300168_299251 | -
dATP:pyruvate 2-O-phosphotransferase | H+ + Phosphoenolpyruvate + dADP => Pyruvate + dATP | cytosol | 2.7.1.40 | NODE_3_862429_861008 | -
dGTP:pyruvate 2-O-phosphotransferase | H+ + Phosphoenolpyruvate + dGDP => Pyruvate + dGTP | cytosol | 2.7.1.40 | NODE_3_862429_861008 | -
NTP:pyruvate O2-phosphotransferase | H+ + Phosphoenolpyruvate + NDP => Pyruvate + NTP | cytosol | 2.7.1.40 | NODE_3_862429_861008 | -
2,3-bisphospho-D-glycerate 2-phosphohydrolase | H2O + DPG => 2 H+ + Phosphate + 3-Phosphoglycerate | cytosol | 5.4.2.11, 3.1.3.13 | NODE_1_314539_313796 or NODE_2_40508_39765 | -
2-Phospho-D-glycerate 2,3-phosphomutase | 2-Phospho-D-glycerate <=> 3-Phosphoglycerate | cytosol | 5.4.2.12 | NODE_1_314539_313796 or NODE_2_301962_300442 or NODE_2_40508_39765 | -
ATP:Sedoheptulose 7-phosphate 1-phosphotransferase | ATP + Sedoheptulose7-phosphate => H+ + ADP + Sedoheptulose 1,7-bisphosphate | cytosol | 2.7.1.11 | NODE_2_537455_536445 or NODE_2_38647_37733 or NODE_3_300168_299251 | -
alpha-D-Glucose 6-phosphate ketol-isomerase | D-glucose-6-phosphate <=> beta-D-Glucose 6-phosphate | cytosol | 5.3.1.9 | NODE_3_85712_87049 | -
ATP:D-tagatose-6-phosphate 1-phosphotransferase | ATP + D-Tagatose 6-phosphate => H+ + ADP + D-Tagatose 1,6-biphosphate | cytosol | 2.7.1.11 | NODE_2_537455_536445 or NODE_2_38647_37733 or NODE_3_300168_299251 | -
3-Phospho-D-erythronate hydro-lyase | 3-Phospho-D-erythronate <=> H2O + Phosphoenol-4-deoxy-3-tetrulosonate | cytosol | 4.2.1.11 | NODE_1_2431451_2430183 or NODE_3_724807_723554 | -

Genes: NODE_3_862429_861008, NODE_1_2431451_2430183, NODE_3_724807_723554, NODE_2_537455_536445, NODE_2_38647_37733, NODE_3_300168_299251, NODE_3_369524_367620, NODE_3_85712_87049, NODE_2_358980_358228, NODE_4_138122_137148, NODE_1_1330671_1331717, NODE_2_41565_40525, NODE_1_413066_411816, NODE_1_314539_313796, NODE_2_40508_39765, NODE_2_301962_300442